A KEGG organism pathway
Organism: Lolium rigidum (rigid ryegrass) (Eukaryotes > Plants > Monocots > Grass family)
Genes are placed on KEGG's reference pathway by orthology. The organism may not use every step.

[Reactions]
* trans-Cinnamate => 4-Coumarate. trans-Cinnamate + [Reduced NADPH---hemoprotein reductase] + Oxygen <=> 4-Coumarate + [Oxidized NADPH---hemoprotein reductase] + H2O (R02253, EC 1.14.14.91). Catalysed by trans-cinnamate 4-monooxygenase: 124665103, 124665217, 124667733, 124667951, 124668244, 124668519, 124674080, 124674244, 124685924, 124689715.
* 6-Hydroxyhexanoic acid => Adipate semialdehyde. 6-Hydroxyhexanoic acid + NADP+ <=> Adipate semialdehyde + NADPH + H+ (R05231, EC 1.1.1.2). Catalysed by alcohol dehydrogenase (NADP+): 124650478, 124659141, 124659142, 124660753, 124662373, 124665343, 124665681, 124707591, 124707592, 124707593, 124707594, 124707595, 124708481, 124708496.
* 1-Hydroxymethylnaphthalene => 1-Naphthaldehyde. 1-Hydroxymethylnaphthalene + NAD+ <=> 1-Naphthaldehyde + NADH + H+ (R06917, EC 1.1.1.1). Catalysed by S-(hydroxymethyl)glutathione dehydrogenase / alcohol dehydrogenase: 124672806, 124673896, 124693431, 124693557, 124696260, 124696369, 124696372.
* (2-Naphthyl)methanol => 2-Naphthaldehyde. (2-Naphthyl)methanol + NAD+ <=> 2-Naphthaldehyde + NADH + H+ (R06927, EC 1.1.1.1). Catalysed by S-(hydroxymethyl)glutathione dehydrogenase / alcohol dehydrogenase: 124672806, 124673896, 124693431, 124693557, 124696260, 124696369, 124696372.
* Cinnamoyl-CoA => p-Coumaroyl-CoA. Cinnamoyl-CoA + [Reduced NADPH---hemoprotein reductase] + Oxygen <=> p-Coumaroyl-CoA + [Oxidized NADPH---hemoprotein reductase] + H2O (R08815, EC 1.14.14.91). Catalysed by trans-cinnamate 4-monooxygenase: 124665103, 124665217, 124667733, 124667951, 124668244, 124668519, 124674080, 124674244, 124685924, 124689715.

Name of this pathway: Degradation of aromatic compounds - Lolium rigidum (rigid ryegrass)
KEGG pathway lrd01220
Class: Pathway map
